Tepidimicrobiaceae_MAG_12_testmultiplegenomes (TheMEMOLab/SalmonMicrobialGenomeAtlas_SMGA): Nucleotide salvage pathway
Organism: an organism or community that the file does not name
4 reactions and 3 genes.

1. Adenine Phosphoribosyltransferase (ADPT), EC 2.4.2.7, 2.4.2.8
   Adenine + 5-Phospho-alpha-D-ribose 1-diphosphate → AMP + Diphosphate  (cytosol)
   Genes: Tepidimicrobiaceae_MAG_12__testmultiplegenomes.RAST.CDS.15

2. Guanine Phosphoribosyltransferase (GUAPRT), EC 2.4.2.22, 2.4.2.7, 2.4.2.8
   Guanine + 5-Phospho-alpha-D-ribose 1-diphosphate → GMP + Diphosphate  (cytosol)
   Genes: Tepidimicrobiaceae_MAG_12__testmultiplegenomes.RAST.CDS.172

3. Hypoxanthine Phosphoribosyltransferase (Hypoxanthine) (HXPRT), EC 2.4.2.8
   Hypoxanthine + 5-Phospho-alpha-D-ribose 1-diphosphate → IMP + Diphosphate  (cytosol)
   Genes: Tepidimicrobiaceae_MAG_12__testmultiplegenomes.RAST.CDS.172

4. uracil phosphoribosyltransferase (UPPRT), EC 2.4.2.9
   5-Phospho-alpha-D-ribose 1-diphosphate + uracil → Diphosphate + UMP  (cytosol)
   Genes: Tepidimicrobiaceae_MAG_12__testmultiplegenomes.RAST.CDS.1505

Genes: Tepidimicrobiaceae_MAG_12__testmultiplegenomes.RAST.CDS.15, Tepidimicrobiaceae_MAG_12__testmultiplegenomes.RAST.CDS.172, Tepidimicrobiaceae_MAG_12__testmultiplegenomes.RAST.CDS.1505